A KEGG organism pathway
Organism: Acinetobacter baumannii BJAB07104 (Prokaryotes > Bacteria > other Gammaproteobacteria > Acinetobacter)
Projected from a reference pathway through KEGG orthologs, so not all of it need apply to this organism.

[Reaction sequence 1]
Step 1: Pyruvate => (S)-2-Acetolactate. (S)-2-Acetolactate + CO2 <=> 2 Pyruvate (R00226, EC 2.2.1.6). Catalysed by acetolactate synthase I/II/III large subunit: BJAB07104_00596, BJAB07104_01053; acetolactate synthase I/III small subunit: BJAB07104_00597.
Step 2: (S)-2-Acetolactate <=> 3-Hydroxy-3-methyl-2-oxobutanoic acid (R05071, EC 1.1.1.86). Catalysed by ketol-acid reductoisomerase: BJAB07104_00598.
Step 3: 3-Hydroxy-3-methyl-2-oxobutanoic acid <=> (R)-2,3-Dihydroxy-3-methylbutanoate. (R)-2,3-Dihydroxy-3-methylbutanoate + NADP+ <=> 3-Hydroxy-3-methyl-2-oxobutanoic acid + NADPH + H+ (R04440, EC 1.1.1.86). Catalysed by ketol-acid reductoisomerase: BJAB07104_00598.
* Alternative to steps 2-3: (S)-2-Acetolactate => (R)-2,3-Dihydroxy-3-methylbutanoate. (R)-2,3-Dihydroxy-3-methylbutanoate + NADP+ <=> (S)-2-Acetolactate + NADPH + H+ (R04439, EC 1.1.1.86). Catalysed by ketol-acid reductoisomerase: BJAB07104_00598.
Step 4: (R)-2,3-Dihydroxy-3-methylbutanoate => 3-Methyl-2-oxobutanoic acid. (R)-2,3-Dihydroxy-3-methylbutanoate <=> 3-Methyl-2-oxobutanoic acid + H2O (R04441, EC 4.2.1.9). Catalysed by dihydroxy-acid dehydratase: BJAB07104_03755.
Step 5: 3-Methyl-2-oxobutanoic acid => L-Valine. L-Valine + 2-Oxoglutarate <=> 3-Methyl-2-oxobutanoic acid + L-Glutamate (R01214, EC 2.6.1.42). Catalysed by branched-chain amino acid aminotransferase: BJAB07104_03244.
Step 6: New starting compound: 2-Oxobutanoate => (S)-2-Aceto-2-hydroxybutanoate. Pyruvate + 2-Oxobutanoate <=> (S)-2-Aceto-2-hydroxybutanoate + CO2 (R08648, EC 2.2.1.6). Catalysed by acetolactate synthase I/II/III large subunit: BJAB07104_00596, BJAB07104_01053; acetolactate synthase I/III small subunit: BJAB07104_00597.
Step 7: (S)-2-Aceto-2-hydroxybutanoate <=> (R)-3-Hydroxy-3-methyl-2-oxopentanoate (R05069, EC 1.1.1.86). Catalysed by ketol-acid reductoisomerase: BJAB07104_00598.
Step 8: (R)-3-Hydroxy-3-methyl-2-oxopentanoate <=> (R)-2,3-Dihydroxy-3-methylpentanoate. (R)-2,3-Dihydroxy-3-methylpentanoate + NADP+ <=> (R)-3-Hydroxy-3-methyl-2-oxopentanoate + NADPH + H+ (R05068, EC 1.1.1.86). Catalysed by ketol-acid reductoisomerase: BJAB07104_00598.
Step 9: (R)-2,3-Dihydroxy-3-methylpentanoate => (S)-3-Methyl-2-oxopentanoic acid. (R)-2,3-Dihydroxy-3-methylpentanoate <=> (S)-3-Methyl-2-oxopentanoic acid + H2O (R05070, EC 4.2.1.9). Catalysed by dihydroxy-acid dehydratase: BJAB07104_03755.
Step 10: (S)-3-Methyl-2-oxopentanoic acid => L-Isoleucine. L-Isoleucine + 2-Oxoglutarate <=> (S)-3-Methyl-2-oxopentanoic acid + L-Glutamate (R02199, EC 2.6.1.42). Catalysed by branched-chain amino acid aminotransferase: BJAB07104_03244.

[Reaction sequence 2]
Step 1: 3-Methyl-2-oxobutanoic acid + Acetyl-CoA => alpha-Isopropylmalate. alpha-Isopropylmalate + CoA <=> Acetyl-CoA + 3-Methyl-2-oxobutanoic acid + H2O (R01213, EC 2.3.3.13). Catalysed by 2-isopropylmalate synthase: BJAB07104_00529.
Step 2: alpha-Isopropylmalate <=> (2R,3S)-3-Isopropylmalate. alpha-Isopropylmalate <=> 2-Isopropylmaleate + H2O (R03968, EC 4.2.1.33). Catalysed by 3-isopropylmalate/(R)-2-methylmalate dehydratase large subunit: BJAB07104_00471; 3-isopropylmalate/(R)-2-methylmalate dehydratase small subunit: BJAB07104_00472. Then: (2R,3S)-3-Isopropylmalate <=> 2-Isopropylmaleate + H2O (R04001, EC 4.2.1.33). Catalysed by 3-isopropylmalate/(R)-2-methylmalate dehydratase large subunit: BJAB07104_00471; 3-isopropylmalate/(R)-2-methylmalate dehydratase small subunit: BJAB07104_00472.
Step 3: (2R,3S)-3-Isopropylmalate => 4-Methyl-2-oxopentanoate. (2R,3S)-3-Isopropylmalate + NAD+ <=> (2S)-2-Isopropyl-3-oxosuccinate + NADH + H+ (R04426, EC 1.1.1.85). Catalysed by 3-isopropylmalate dehydrogenase: BJAB07104_00474. Then: 4-Methyl-2-oxopentanoate + CO2 <=> (2S)-2-Isopropyl-3-oxosuccinate (R01652). Non-enzymatic.

[Reaction sequence 3 (genes listed for only part of it)]
Step 1: Pyruvate => (R)-2-Methylmalate. Reaction R07399. No gene is listed for this step.
Step 2: (R)-2-Methylmalate => 2-Methylmaleate. (R)-2-Methylmalate <=> 2-Methylmaleate + H2O (R03896, EC 4.2.1.35). Catalysed by 3-isopropylmalate/(R)-2-methylmalate dehydratase large subunit: BJAB07104_00471; 3-isopropylmalate/(R)-2-methylmalate dehydratase small subunit: BJAB07104_00472.
Step 3: 2-Methylmaleate => D-erythro-3-Methylmalate. 2-Methylmaleate + H2O <=> D-erythro-3-Methylmalate (R03898, EC 4.2.1.35). Catalysed by 3-isopropylmalate/(R)-2-methylmalate dehydratase large subunit: BJAB07104_00471; 3-isopropylmalate/(R)-2-methylmalate dehydratase small subunit: BJAB07104_00472.
Step 4: D-erythro-3-Methylmalate => 2-Oxobutanoate. 2-Oxobutanoate + CO2 + NADH + H+ <=> D-erythro-3-Methylmalate + NAD+ (R00994, EC 1.1.1.85). Catalysed by 3-isopropylmalate dehydrogenase: BJAB07104_00474.

[Further reactions]
* L-Threonine => 2-Oxobutanoate. L-Threonine <=> 2-Oxobutanoate + Ammonia (R00996, EC 4.3.1.19). Catalysed by threonine dehydratase: BJAB07104_01712, BJAB07104_03126.
* 3-Methyl-2-oxobutanoic acid <=> L-Valine. L-Valine + Pyruvate <=> 3-Methyl-2-oxobutanoic acid + L-Alanine (R01215, EC 2.6.1.66). Catalysed by alanine-synthesizing transaminase: BJAB07104_02252.
* L-Leucine <=> 4-Methyl-2-oxopentanoate. L-Leucine + 2-Oxoglutarate <=> 4-Methyl-2-oxopentanoate + L-Glutamate (R01090, EC 2.6.1.42). Catalysed by branched-chain amino acid aminotransferase: BJAB07104_03244.

This pathway is Valine, leucine and isoleucine biosynthesis - Acinetobacter baumannii BJAB07104.
KEGG pathway abj00290
Class: Metabolism > Amino acid metabolism

[Modules complete in this genome]
* Valine/isoleucine biosynthesis, pyruvate => valine / 2-oxobutanoate => isoleucine (M00019)
* Isoleucine biosynthesis, threonine => 2-oxobutanoate => isoleucine (M00570)
* Leucine biosynthesis, 2-oxoisovalerate => 2-oxoisocaproate (M00432)
